Path2Models BMID000000141159: Fatty acid biosynthesis
Organism: Bacteroides fragilis (strain YCH46)
42 reactions and 14 genes.
The model assigns no subsystems; reactions are grouped by the KEGG pathway of their KEGG reaction, so a group may be only a fragment of its pathway. Arrows are two-way because the pipeline did not curate directions.

reaction | equation | compartment | EC | gene rule | PMID
MNXR1835_i: Hexadecanoyl-[acyl-carrier protein]:malonyl-CoA C-acyltransferase(decarboxylating, oxoacyl- and enoyl-reducing) | H(+) + NADH(2-) + trans-Hexadec-2-enoyl-[acp] <=> NAD(+) + palmitoyl-[acyl-carrier protein] | intracellular | 1.3.1.9, 2.3.1.86 | BF1474 or BF0972 | -
MNXR36453_i: R07762 | CO(2) + 3-Oxostearoyl-[acp] + holo-[acyl-carrier protein] <=> carboxyacetyl-[acyl-carrier protein] + palmitoyl-[acyl-carrier protein] | intracellular | 2.3.1.179, 2.3.1.199, 2.3.1.41 | BF0219 | -
MNXR1836_i: Hexadecanoyl-[acyl-carrier protein:malonyl-CoA C-acyltransferase(decarboxylating, oxoacyl- and enoyl-reducing and thioester-hydrolysing) | H(+) + trans-Hexadec-2-enoyl-[acp] + NADPH <=> NADP(+) + palmitoyl-[acyl-carrier protein] | intracellular | 1.3.1.10, 2.3.1.85 | BF0972 or BF1474 | -
MNXR192_i: R07763 | H(+) + 3-Oxostearoyl-[acp] + NADPH <=> 3-Hydroxyoctadecanoyl-[acp] + NADP(+) | intracellular | 1.1.1.100 | BF4118 | -
MNXR190_i: (3R)-3-Hydroxypalmitoyl-[acyl-carrier-protein]:NADP+ oxidoreductase | H(+) + 3-oxopalmitoyl-[acyl-carrier protein] + NADPH <=> (3R)-3-Hydroxypalmitoyl-[acyl-carrier protein] + NADP(+) | intracellular | 1.1.1.100, 2.3.1.85, 2.3.1.86 | BF4118 | -
MNXR146_i: (3R)-3-Hydroxypalmitoyl-[acyl-carrier-protein] hydro-lyase | H2O + trans-Hexadec-2-enoyl-[acp] <=> (3R)-3-Hydroxypalmitoyl-[acyl-carrier protein] | intracellular | 2.3.1.85, 2.3.1.86, 4.2.1.59, 4.2.1.61 | BF0906 | -
MNXR188_i: (3R)-3-Hydroxytetradecanoyl-[acyl-carrier-protein]:NADP+ oxidoreductase | H(+) + 3-Oxotetradecanoyl-[acp] + NADPH <=> (3R)-3-Hydroxytetradecanoyl-[acyl-carrier protein] + NADP(+) | intracellular | 1.1.1.100, 2.3.1.85, 2.3.1.86 | BF4118 | -
MNXR144_i: (3R)-3-Hydroxypalmitoyl-[acyl-carrier-protein] hydro-lyase | H2O + trans-Tetradec-2-enoyl-[acp] <=> (3R)-3-Hydroxytetradecanoyl-[acyl-carrier protein] | intracellular | 2.3.1.85, 2.3.1.86, 4.2.1.59, 4.2.1.61 | BF0906 | -
MNXR186_i: (3R)-3-Hydroxydodecanoyl-[acyl-carrier-protein]:NADP+ oxidoreductase | H(+) + 3-Oxododecanoyl-[acp] + NADPH <=> (R)-3-Hydroxydodecanoyl-[acp] + NADP(+) | intracellular | 1.1.1.100, 2.3.1.85, 2.3.1.86 | BF4118 | -
MNXR142_i: (3R)-3-Hydroxybutanoyl-[acyl-carrier-protein] hydro-lyase | H2O + trans-Dodec-2-enoyl-[acp] <=> (R)-3-Hydroxydodecanoyl-[acp] | intracellular | 2.3.1.85, 2.3.1.86, 4.2.1.58, 4.2.1.59, 4.2.1.60, 4.2.1.61 | BF0906 | -
MNXR185_i: (3R)-3-Hydroxydecanoyl-[acyl-carrier-protein]:NADP+ oxidoreductase | H(+) + 3-Oxodecanoyl-[acp] + NADPH <=> (3R)-3-Hydroxydecanoyl-[acyl-carrier protein] + NADP(+) | intracellular | 1.1.1.100, 2.3.1.85, 2.3.1.86 | BF4118 | -
MNXR141_i: (3R)-3-Hydroxybutanoyl-[acyl-carrier-protein] hydro-lyase | H2O + trans-Dec-2-enoyl-[acp] <=> (3R)-3-Hydroxydecanoyl-[acyl-carrier protein] | intracellular | 2.3.1.85, 2.3.1.86, 4.2.1.58, 4.2.1.59, 4.2.1.60, 4.2.1.61 | BF0906 | -
MNXR196_i: (3R)-3-Hydroxyoctanoyl-[acyl-carrier-protein]:NADP+ oxidoreductase | H(+) + 3-Oxooctanoyl-[acp] + NADPH <=> (3R)-3-Hydroxyoctanoyl-[acyl-carrier protein] + NADP(+) | intracellular | 1.1.1.100, 2.3.1.85, 2.3.1.86 | BF4118 | -
MNXR152_i: (3R)-3-Hydroxybutanoyl-[acyl-carrier-protein] hydro-lyase | H2O + trans-Oct-2-enoyl-[acp] <=> (3R)-3-Hydroxyoctanoyl-[acyl-carrier protein] | intracellular | 2.3.1.85, 2.3.1.86, 4.2.1.58, 4.2.1.59, 4.2.1.61 | BF0906 | -
MNXR195_i: (3R)-3-Hydroxyhexanoyl-[acyl-carrier-protein]:NADP+ oxidoreductase | H(+) + 3-Oxohexanoyl-[acp] + NADPH <=> (R)-3-Hydroxyhexanoyl-[acp] + NADP(+) | intracellular | 1.1.1.100, 2.3.1.85, 2.3.1.86 | BF4118 | -
MNXR151_i: (3R)-3-Hydroxybutanoyl-[acyl-carrier-protein] hydro-lyase | H2O + trans-Hex-2-enoyl-[acp] <=> (R)-3-Hydroxyhexanoyl-[acp] | intracellular | 2.3.1.85, 2.3.1.86, 4.2.1.58, 4.2.1.59 | BF0906 | -
MNXR15709_i: (3R)-3-Hydroxybutanoyl-[acyl-carrier protein]:NADP+ oxidoreductase | H(+) + acetoacetyl-[acyl-carrier protein] + NADPH <=> NADP(+) + (3R)-3-Hydroxybutanoyl-[acyl-carrier protein] | intracellular | 1.1.1.100, 2.3.1.85, 2.3.1.86 | BF4118 | -
MNXR7646_i: (3R)-3-Hydroxybutanoyl-[acyl-carrier-protein] hydro-lyase | H2O + But-2-enoyl-[acyl-carrier protein] <=> (3R)-3-Hydroxybutanoyl-[acyl-carrier protein] | intracellular | 4.2.1.58, 4.2.1.59 | BF0906 | -
MNXR1832_i: Tetradecanoyl-[acyl-carrier protein]:malonyl-CoA C-acyltransferase(decarboxylating, oxoacyl- and enoyl-reducing and thioester-hydrolysing) | H(+) + trans-Tetradec-2-enoyl-[acp] + NADPH <=> NADP(+) + myristoyl-[acyl-carrier protein] | intracellular | 1.3.1.10, 2.3.1.85 | BF0972 or BF1474 | -
MNXR1831_i: Tetradecanoyl-[acyl-carrier protein]:malonyl-CoA C-acyltransferase(decarboxylating, oxoacyl- and enoyl-reducing) | H(+) + NADH(2-) + trans-Tetradec-2-enoyl-[acp] <=> myristoyl-[acyl-carrier protein] + NAD(+) | intracellular | 1.3.1.9, 2.3.1.86 | BF1474 or BF0972 | -
MNXR36129_i: Tetradecanoyl-[acyl-carrier protein]:malonyl-[acyl-carrier-protein] C-acyltransferase (decarboxylating) | CO(2) + 3-oxopalmitoyl-[acyl-carrier protein] + holo-[acyl-carrier protein] <=> carboxyacetyl-[acyl-carrier protein] + myristoyl-[acyl-carrier protein] | intracellular | 2.3.1.179, 2.3.1.180, 2.3.1.41, 2.3.1.85, 2.3.1.86 | BF0219 | -
MNXR36022_i: Acyl-[acyl-carrier-protein]:malonyl-[acyl-carrier-protein] C-acyltransferase (decarboxylating) | acetyl-[acyl-carrier protein] + carboxyacetyl-[acyl-carrier protein] <=> acetoacetyl-[acyl-carrier protein] + CO(2) + holo-[acyl-carrier protein] | intracellular | 2.3.1.179, 2.3.1.180, 2.3.1.41, 2.3.1.85, 2.3.1.86 | BF0822 or BF3208 or BF4089 or BF0219 | -
MNXR35617_i: acetyl-CoA:[acyl-carrier-protein] S-acetyltransferase | CoA + acetyl-[acyl-carrier protein] <=> acetyl-CoA(4-) + holo-[acyl-carrier protein] | intracellular | 2.3.1.179, 2.3.1.180, 2.3.1.38, 2.3.1.41, 2.3.1.85, 2.3.1.86 | BF0822 or BF3208 or BF4089 | -
MNXR54913_i: dodecanoyl-[acyl-carrier-protein]:malonyl-[acyl-carrier-protein] C-acyltransferase (decarboxylating) | CO(2) + 3-Oxotetradecanoyl-[acp] + holo-[acyl-carrier protein] <=> carboxyacetyl-[acyl-carrier protein] + a dodecanoyl-[acp] | intracellular | 2.3.1.179, 2.3.1.180, 2.3.1.41, 2.3.1.85, 2.3.1.86 | BF0219 | -
MNXR55308_i: Dodecanoyl-[acyl-carrier protein]:malonyl-CoA C-acyltransferase(decarboxylating, oxoacyl- and enoyl-reducing) | H(+) + NADH(2-) + trans-Dodec-2-enoyl-[acp] <=> a dodecanoyl-[acp] + NAD(+) | intracellular | 1.3.1.9, 2.3.1.86 | BF1474 or BF0972 | -
MNXR55309_i: Dodecanoyl-[acyl-carrier protein]: malonyl-CoA C-acyltransferase(decarboxylating, oxoacyl- and enoyl-reducing and thioester-hydrolysing) | H(+) + trans-Dodec-2-enoyl-[acp] + NADPH <=> NADP(+) + a dodecanoyl-[acp] | intracellular | 1.3.1.10, 2.3.1.85 | BF0972 or BF1474 | -
MNXR1826_i: Decanoyl-[acyl-carrier protein]:malonyl-CoA C-acyltransferase(decarboxylating, oxoacyl- and enoyl-reducing and thioester-hydrolysing) | H(+) + trans-Dec-2-enoyl-[acp] + NADPH <=> decanoyl-[acyl-carrier protein] + NADP(+) | intracellular | 1.3.1.10, 2.3.1.85 | BF0972 or BF1474 | -
MNXR1825_i: Decanoyl-[acyl-carrier protein]:malonyl-CoA C-acyltransferase(decarboxylating, oxoacyl- and enoyl-reducing) | H(+) + NADH(2-) + trans-Dec-2-enoyl-[acp] <=> decanoyl-[acyl-carrier protein] + NAD(+) | intracellular | 1.3.1.9, 2.3.1.86 | BF1474 or BF0972 | -
MNXR36128_i: Decanoyl-[acyl-carrier protein]:malonyl-[acyl-carrier-protein] C-acyltransferase (decarboxylating) | CO(2) + 3-Oxododecanoyl-[acp] + holo-[acyl-carrier protein] <=> decanoyl-[acyl-carrier protein] + carboxyacetyl-[acyl-carrier protein] | intracellular | 2.3.1.179, 2.3.1.180, 2.3.1.41, 2.3.1.85, 2.3.1.86 | BF0219 | -
MNXR36127_i: Octanoyl-[acyl-carrier protein]:malonyl-[acyl-carrier-protein] C-acyltransferase (decarboxylating) | CO(2) + 3-Oxodecanoyl-[acp] + holo-[acyl-carrier protein] <=> carboxyacetyl-[acyl-carrier protein] + octanoyl-[acyl-carrier protein] | intracellular | 2.3.1.179, 2.3.1.180, 2.3.1.41, 2.3.1.85, 2.3.1.86 | BF0219 | -
MNXR36126_i: hexanoyl-[acyl-carrier protein]:malonyl-[acyl-carrier-protein] C-acyltransferase (decarboxylating) | CO(2) + 3-Oxooctanoyl-[acp] + holo-[acyl-carrier protein] <=> carboxyacetyl-[acyl-carrier protein] + Hexanoyl-[acp] | intracellular | 2.3.1.179, 2.3.1.180, 2.3.1.41, 2.3.1.85, 2.3.1.86 | BF0219 | -
MNXR1845_i: Hexanoyl-[acyl-carrier protein]:malonyl-CoA C-acyltransferase(decarboxylating, oxoacyl- and enoyl-reducing) | H(+) + NADH(2-) + trans-Hex-2-enoyl-[acp] <=> Hexanoyl-[acp] + NAD(+) | intracellular | 1.3.1.9, 2.3.1.86 | BF1474 or BF0972 | -
MNXR1846_i: Hexanoyl-[acyl-carrier protein]:oxoacyl- and enoyl-reducing and thioester-hydrolysing) | H(+) + trans-Hex-2-enoyl-[acp] + NADPH <=> Hexanoyl-[acp] + NADP(+) | intracellular | 1.3.1.10, 2.3.1.85 | BF0972 or BF1474 | -
MNXR1848_i: Octanoyl-[acyl-carrier protein]:malonyl-CoA C-acyltransferase(decarboxylating, oxoacyl- and enoyl-reducing and thioester-hydrolysing) | H(+) + trans-Oct-2-enoyl-[acp] + NADPH <=> NADP(+) + octanoyl-[acyl-carrier protein] | intracellular | 1.3.1.10, 2.3.1.85 | BF0972 or BF1474 | -
MNXR1844_i: Butyryl-[acyl-carrier protein]:malonyl-CoA C-acyltransferase(decarboxylating, oxoacyl- and enoyl-reducing and thioester-hydrolysing) | H(+) + But-2-enoyl-[acyl-carrier protein] + NADPH <=> Butyryl-[acp] + NADP(+) | intracellular | 1.3.1.10 | BF0972 or BF1474 | -
MNXR1843_i: Butyryl-[acyl-carrier protein]:malonyl-CoA C-acyltransferase(decarboxylating, oxoacyl- and enoyl-reducing) | H(+) + NADH(2-) + But-2-enoyl-[acyl-carrier protein] <=> Butyryl-[acp] + NAD(+) | intracellular | 1.3.1.9, 2.3.1.86 | BF1474 or BF0972 | -
MNXR36125_i: butyryl-[acyl-carrier protein]:malonyl-[acyl-carrier-protein] C-acyltransferase (decarboxylating) | CO(2) + 3-Oxohexanoyl-[acp] + holo-[acyl-carrier protein] <=> carboxyacetyl-[acyl-carrier protein] + Butyryl-[acp] | intracellular | 2.3.1.179, 2.3.1.180, 2.3.1.41, 2.3.1.85, 2.3.1.86 | BF0219 | -
MNXR35619_i: Malonyl-CoA:[acyl-carrier-protein] S-malonyltransferase | CoA + carboxyacetyl-[acyl-carrier protein] <=> malonyl-CoA(5-) + holo-[acyl-carrier protein] | intracellular | 2.3.1.0, 2.3.1.39, 2.3.1.85, 2.3.1.86 | BF2258 | -
MNXR358_i: Acetyl-CoA:carbon-dioxide ligase (ADP-forming) | H(+) + malonyl-CoA(5-) + ADP + phosphate <=> acetyl-CoA(4-) + ATP + bicarbonate | intracellular | 6.4.1.2 | BF1612 or BF3529 | -
MNXR1847_i: Octanoyl-[acyl-carrier protein]:malonyl-CoA C-acyltransferase(decarboxylating, oxoacyl- and enoyl-reducing) | H(+) + NADH(2-) + trans-Oct-2-enoyl-[acp] <=> NAD(+) + octanoyl-[acyl-carrier protein] | intracellular | 1.3.1.9, 2.3.1.86 | BF1474 or BF0972 | -
MNXR1839_i: R07765 | H(+) + NADH(2-) + (2E)-Octadecenoyl-[acp] <=> Octadecanoyl-[acyl-carrier protein] + NAD(+) | intracellular | 1.3.1.93 | BF0972 or BF1474 | -
MNXR2003_i: Palmitate:CoA ligase (AMP-forming) | diphosphate(3-) + AMP + palmitoyl-CoA <=> palmitate + CoA + ATP | intracellular | 6.2.1.12, 6.2.1.3 | BF0373 or BF1821 or BF3857 | -